One subsystem of 2702.103 (emmamglass/bacterialvaginosis_interactions), a genome-scale metabolic model of Gardnerella vaginalis: 14 reactions and 11 genes.
The model file names no subsystems; reactions are grouped by the subsystem or pathway that their identifiers have in BiGG, VMH, KEGG or MetaCyc, so a group may be only a fragment of its pathway.
Identifiers like car:cauri_1343 are KEGG genes, often of other species, which seem to stand in for this genome's matching genes.

reaction | equation | compartment | EC | gene rule | PMID
L-Ornithine Ammonia-Lyase (Cyclizing; L-Proline-Forming) | Ornithine => L-Proline + NH3 | cytosol | 4.3.1.12 | car:cauri_1343 | -
1-pyrroline-5-carboxylate reductase | NADP + L-Proline <=> 1-Pyrroline-5-carboxylate + NADPH + 2 H+ | cytosol | 1.5.1.2 | gvg:HMPREF0421_20704 | -
1-pyrroline-5-carboxylate reductase | NAD + L-Proline <=> NADH + 2 H+ + 1-Pyrroline-5-carboxylate | cytosol | 1.5.1.2 | gvg:HMPREF0421_20704 | -
Proline Racemase | L-Proline => D-Proline | cytosol | 5.1.1.4 | hdi:HDIA_0807 | -
L-erythro-4-Hydroxyglutamate:2-oxoglutarate aminotransferase | (2S,4R)-2-amino-4-hydroxypentanedioate + 2-Oxoglutarate <=> (2R)-2-hydroxy-4-oxopentanedioate + L-Glutamate | cytosol | 2.6.1.1, 2.6.1.23 | gvg:HMPREF0421_20325 | -
ATP-L-glutamate 5-phosphotransferase | ATP + L-Glutamate <=> L-Glutamyl 5-phosphate + ADP | cytosol | 2.7.2.11 | gvh:HMPREF9231_1231 | -
Glutamate-5-Semialdehyde Dehydrogenase, Glyoxysome | NADPH + H+ + L-Glutamyl 5-phosphate => L-Glutamate5-semialdehyde + NADP + Phosphate | cytosol | 1.2.1.41 | gvh:HMPREF9231_0705 | -
Amino-Acid N-Acetyltransferase | Acetyl-CoA + L-Glutamate => N-Acetyl-L-glutamate + CoA + H+ | cytosol | 2.3.1.1 | cig:E7741_00380 | -
HPROa | trans-4-Hydroxy-L-proline + NAD <=> 3-Hydroxy-L-1-pyrroline-5-carboxylate + NADH + 2 H+ | cytosol | 1.5.1.2 | gvg:HMPREF0421_20704 | -
L-hydroxyproline dehydrogenase (NADP) | NADP + trans-4-Hydroxy-L-proline <=> NADPH + 2 H+ + 3-Hydroxy-L-1-pyrroline-5-carboxylate | cytosol | 1.5.1.2 | gvg:HMPREF0421_20704 | -
4-Guanidinobutanamide amidohydrolase | 4-Guanidinobutanamide + H2O => 4-Guanidinobutanoate + NH3 | cytosol | 3.5.1.4 | lagg:B0E33_10030 | -
rxn05124 | gamma-L-Glutamylputrescine + H2O + O2 => gamma-glutamyl-gamma-butyraldehyde + H2O2 + NH3 | cytosol | 1.4.3.-, 1.4.3.M3 | bac:BamMC406_5161 | -
Ornithine Decarboxylase | Ornithine + H+ => CO2 + Putrescine | cytosol | 4.1.1.17 | nsh:GXM_10276 | -
Acetyl-Coa:Putrescine N-Acetyltransferase | Acetyl-CoA + Putrescine => N-Acetylputrescine + CoA + H+ | cytosol | 2.3.1.57 | frf:LO80_03075 | -

Genes: frf:LO80_03075, car:cauri_1343, gvh:HMPREF9231_1231, gvg:HMPREF0421_20325, cig:E7741_00380, gvg:HMPREF0421_20704, lagg:B0E33_10030, gvh:HMPREF9231_0705, bac:BamMC406_5161, nsh:GXM_10276, hdi:HDIA_0807

Subsystem: Arginine and proline metabolism